Nucleotide metabolism - Myxococcus landrumensis
KEGG pathway mlan01232
Organism: Myxococcus landrumensis (Prokaryotes > Bacteria > Myxococcota > Myxococcus)
Derived from the reference map by orthology, which does not show that the pathway is active here.
Only part of this genome's gene assignments is listed here.
Class: Pathway map

Pyrimidine deoxyribonucleotide biosynthesis, UDP => dTTP (module M00938, complete in this genome):
1. UDP <=> dUDP. Reaction R02018.
2. dUDP <=> dUTP. ATP + dUDP <=> ADP + dUTP (R02331, EC 2.7.4.6). Catalysed by nucleoside-diphosphate kinase: ndk (JY572_04645).
3. dUTP => dUMP. dUTP + H2O <=> dUMP + Diphosphate (R02100, EC 3.6.1.23). Catalysed by dUTP diphosphatase: dut (JY572_14860).
4. dUMP => dTMP. Reaction R02101 or R06613.
5. dTMP => dTDP. ATP + dTMP <=> ADP + dTDP (R02094, EC 2.7.4.9). Catalysed by dTMP kinase: tmk (JY572_04140), tmk (JY572_11570).
6. dTDP <=> dTTP. ATP + dTDP <=> ADP + dTTP (R02093, EC 2.7.4.6). Catalysed by nucleoside-diphosphate kinase: ndk.

Adenine ribonucleotide biosynthesis, IMP => ADP,ATP (module M00049, complete in this genome):
1. IMP => N6-(1,2-Dicarboxyethyl)-AMP. GTP + IMP + L-Aspartate <=> GDP + Orthophosphate + N6-(1,2-Dicarboxyethyl)-AMP (R01135, EC 6.3.4.4). Catalysed by adenylosuccinate synthase: JY572_11385.
2. N6-(1,2-Dicarboxyethyl)-AMP => AMP. Reaction R01083.
3. AMP <=> ADP. Reaction R00127 or R00333.
4. ADP <=> ATP. ATP + NDP <=> ADP + Nucleoside triphosphate (R00331, EC 2.7.4.6). Catalysed by nucleoside-diphosphate kinase: ndk.

Pyrimidine ribonucleotide biosynthesis, UMP => UDP/UTP,CDP/CTP (module M00052, partly present):
1. UMP <=> UDP. Reaction R00158.
2. UDP <=> UTP. ATP + UDP <=> ADP + UTP (R00156, EC 2.7.4.6). Catalysed by nucleoside-diphosphate kinase: ndk.
3. UTP => CTP. ATP + UTP + Ammonia <=> ADP + Orthophosphate + CTP (R00571, EC 6.3.4.2). Catalysed by CTP synthase: JY572_20840. Alternatively: ATP + UTP + L-Glutamine + H2O <=> ADP + Orthophosphate + CTP + L-Glutamate (R00573, EC 6.3.4.2). Catalysed by CTP synthase: JY572_20840.
4. CTP <=> CDP. ATP + CDP <=> ADP + CTP (R00570, EC 2.7.4.6). Catalysed by nucleoside-diphosphate kinase: ndk.

Deoxyribonucleotide biosynthesis, ADP/GDP/CDP/UDP => dATP/dGTP/dCTP/dUTP (module M00053, partly present):
1. ADP => dADP. Reaction R02017.
2. dADP <=> dATP. ATP + dADP <=> ADP + dATP (R01137, EC 2.7.4.6). Catalysed by nucleoside-diphosphate kinase: ndk.
3. New starting compound: GDP => dGDP. Reaction R02019.
4. dGDP <=> dGTP. ATP + dGDP <=> ADP + dGTP (R01857, EC 2.7.4.6). Catalysed by nucleoside-diphosphate kinase: ndk.
5. New starting compound: CDP => dCDP. Reaction R02024.
6. dCDP <=> dCTP. ATP + dCDP <=> ADP + dCTP (R02326, EC 2.7.4.6). Catalysed by nucleoside-diphosphate kinase: ndk.
7. New starting compound: UDP <=> dUDP. Reaction R02018.
8. dUDP <=> dUTP. Reaction R02331 (ndk), as in step 2 of module M00938.

Adenine ribonucleotide degradation, AMP => Urate (module M00958, partly present):
1. AMP => IMP. Reaction R00181.
2. IMP => Inosine. IMP + H2O <=> Inosine + Orthophosphate (R01126, EC 3.1.3.5). Catalysed by 5'/3'-nucleotidase: surE (JY572_02020).
3. From the substrate of step 1: AMP => Adenosine. AMP + H2O <=> Adenosine + Orthophosphate (R00183, EC 3.1.3.5). Catalysed by 5'/3'-nucleotidase: surE.
4. Adenosine => Inosine. Adenosine + H2O <=> Inosine + Ammonia (R01560, EC 3.5.4.4). Catalysed by purine-nucleoside/S-methyl-5'-thioadenosine phosphorylase / adenosine deaminase: pgeF (JY572_09365).
5. Inosine <=> Hypoxanthine. Inosine + Orthophosphate <=> Hypoxanthine + alpha-D-Ribose 1-phosphate (R01863, EC 2.4.2.1). Catalysed by purine-nucleoside phosphorylase: deoD (JY572_13090); purine-nucleoside/S-methyl-5'-thioadenosine phosphorylase / adenosine deaminase: pgeF.
6. Hypoxanthine => Xanthine. Reaction R01768 or R01769.
7. Xanthine => Urate. Reaction R02103 or R02107.

Guanine ribonucleotide biosynthesis, IMP => GDP,GTP (module M00050, partly present):
1. IMP => Xanthosine 5'-phosphate. IMP + NAD+ + H2O <=> Xanthosine 5'-phosphate + NADH + H+ (R01130, EC 1.1.1.205). Catalysed by IMP dehydrogenase: guaB (JY572_05855).
2. Xanthosine 5'-phosphate => GMP. Reaction R01230 or R01231.
3. GMP <=> GDP. ATP + GMP <=> ADP + GDP (R00332, EC 2.7.4.8). Catalysed by guanylate kinase: gmk (JY572_00815).
4. GDP <=> GTP. ATP + GDP <=> ADP + GTP (R00330, EC 2.7.4.6). Catalysed by nucleoside-diphosphate kinase: ndk.

Guanine ribonucleotide degradation, GMP => Urate (module M00959, partly present):
1. GMP => Guanosine. GMP + H2O <=> Guanosine + Orthophosphate (R01227, EC 3.1.3.5). Catalysed by 5'/3'-nucleotidase: surE.
2. Guanosine <=> Guanine. Guanosine + Orthophosphate <=> Guanine + alpha-D-Ribose 1-phosphate (R02147, EC 2.4.2.1). Catalysed by purine-nucleoside phosphorylase: deoD; purine-nucleoside/S-methyl-5'-thioadenosine phosphorylase / adenosine deaminase: pgeF.
3. Guanine => Xanthine. Reaction R01676.
4. Xanthine => Urate. Reaction R02103 or R02107.

Further reactions:
- Hypoxanthine => IMP. IMP + Diphosphate <=> Hypoxanthine + 5-Phospho-alpha-D-ribose 1-diphosphate (R01132, EC 2.4.2.8). Catalysed by hypoxanthine phosphoribosyltransferase: hpt (JY572_39490).
- dGTP => Deoxyguanosine. dGTP + H2O <=> Deoxyguanosine + Triphosphate (R01856, EC 3.1.5.1). Catalysed by dGTPase: dgt (JY572_39005).
- dGMP => Deoxyguanosine. dGMP + H2O <=> Deoxyguanosine + Orthophosphate (R01968, EC 3.1.3.5). Catalysed by 5'/3'-nucleotidase: surE.
- Deoxyguanosine <=> Guanine. Deoxyguanosine + Orthophosphate <=> Guanine + 2-Deoxy-D-ribose 1-phosphate (R01969, EC 2.4.2.1). Catalysed by purine-nucleoside phosphorylase: deoD.
- Guanine => GMP. GMP + Diphosphate <=> Guanine + 5-Phospho-alpha-D-ribose 1-diphosphate (R01229, EC 2.4.2.8). Catalysed by hypoxanthine phosphoribosyltransferase: hpt.
- dGMP <=> dGDP. ATP + dGMP <=> ADP + dGDP (R02090, EC 2.7.4.8). Catalysed by guanylate kinase: gmk.
- UMP => Uridine. UMP + H2O <=> Uridine + Orthophosphate (R00963, EC 3.1.3.5). Catalysed by 5'/3'-nucleotidase: surE.
- Uridine => UMP. ATP + Uridine <=> ADP + UMP (R00964, EC 2.7.1.48). Catalysed by uridine kinase: udk (JY572_07660).
- Uridine => UMP. GTP + Uridine <=> GDP + UMP (R00968, EC 2.7.1.48). Catalysed by uridine kinase: udk.
- CMP => Cytidine. CMP + H2O <=> Cytidine + Orthophosphate (R00511, EC 3.1.3.5). Catalysed by 5'/3'-nucleotidase: surE.
- Cytidine => CMP. ATP + Cytidine <=> ADP + CMP (R00513, EC 2.7.1.48). Catalysed by uridine kinase: udk.
- Cytidine => CMP. GTP + Cytidine <=> GDP + CMP (R00517, EC 2.7.1.48). Catalysed by uridine kinase: udk.
- Cytidine => Uridine. Cytidine + H2O <=> Uridine + Ammonia (R01878, EC 3.5.4.5). Catalysed by cytidine deaminase: JY572_35525.
- dUMP => dUDP. ATP + dUMP <=> ADP + dUDP (R02098, EC 2.7.4.9). Catalysed by dTMP kinase: tmk.
- dUMP => Deoxyuridine. dUMP + H2O <=> Deoxyuridine + Orthophosphate (R02102, EC 3.1.3.5). Catalysed by 5'/3'-nucleotidase: surE.
- dCMP => Deoxycytidine. dCMP + H2O <=> Deoxycytidine + Orthophosphate (R01664, EC 3.1.3.5). Catalysed by 5'/3'-nucleotidase: surE.
- Deoxycytidine => Deoxyuridine. Deoxycytidine + H2O <=> Deoxyuridine + Ammonia (R02485, EC 3.5.4.5). Catalysed by cytidine deaminase: JY572_35525.
- dTMP => Thymidine. dTMP + H2O <=> Thymidine + Orthophosphate (R01569, EC 3.1.3.5). Catalysed by 5'/3'-nucleotidase: surE.
- dTTP => dTMP. dTTP + H2O <=> dTMP + Diphosphate (R11323, EC 3.6.1.9, 3.6.1.-). Catalysed by nucleoside triphosphate diphosphatase: mazG (JY572_00635); nucleoside triphosphate pyrophosphatase: maf (JY572_11240).
- Adenosine <=> Adenine. Adenosine + Orthophosphate <=> Adenine + alpha-D-Ribose 1-phosphate (R01561, EC 2.4.2.1). Catalysed by purine-nucleoside phosphorylase: deoD; purine-nucleoside/S-methyl-5'-thioadenosine phosphorylase / adenosine deaminase: pgeF.
- Xanthine => Xanthosine 5'-phosphate. Xanthosine 5'-phosphate + Diphosphate <=> Xanthine + 5-Phospho-alpha-D-ribose 1-diphosphate (R02142, EC 2.4.2.8). Catalysed by hypoxanthine phosphoribosyltransferase: hpt.
- Xanthosine 5'-phosphate => Xanthosine. Xanthosine 5'-phosphate + H2O <=> Xanthosine + Orthophosphate (R02719, EC 3.1.3.5). Catalysed by 5'/3'-nucleotidase: surE.
- Xanthosine <=> Xanthine. Xanthosine + Orthophosphate <=> Xanthine + alpha-D-Ribose 1-phosphate (R02297, EC 2.4.2.1). Catalysed by purine-nucleoside phosphorylase: deoD.
- ATP => AMP. ATP + H2O <=> AMP + Diphosphate (R00087, EC 3.6.1.9). Catalysed by nucleoside triphosphate diphosphatase: mazG.
- GTP => GMP. GTP + H2O <=> GMP + Diphosphate (R00426, EC 3.6.1.9). Catalysed by nucleoside triphosphate diphosphatase: mazG.
- UTP => UMP. UTP + H2O <=> UMP + Diphosphate (R00662, EC 3.6.1.9, 3.6.1.-). Catalysed by nucleoside triphosphate diphosphatase: mazG; nucleoside triphosphate pyrophosphatase: maf.
- CTP => CMP. CTP + H2O <=> CMP + Diphosphate (R00515, EC 3.6.1.9, 3.6.1.-). Catalysed by nucleoside triphosphate diphosphatase: mazG; nucleoside triphosphate pyrophosphatase: maf.
- dIDP <=> dITP. ATP + dIDP <=> ADP + dITP (R03530, EC 2.7.4.6). Catalysed by nucleoside-diphosphate kinase: ndk.
- 2'-Deoxyinosine 5'-phosphate => Deoxyinosine. 2'-Deoxyinosine 5'-phosphate + H2O <=> Deoxyinosine + Orthophosphate (R12958, EC 3.1.3.5). Catalysed by 5'/3'-nucleotidase: surE.
- Deoxyinosine <=> Hypoxanthine. Deoxyinosine + Orthophosphate <=> Hypoxanthine + 2-Deoxy-D-ribose 1-phosphate (R02748, EC 2.4.2.1). Catalysed by purine-nucleoside phosphorylase: deoD.
- IDP <=> ITP. ATP + IDP <=> ADP + ITP (R00722, EC 2.7.4.6). Catalysed by nucleoside-diphosphate kinase: ndk.
- dAMP => Deoxyadenosine. dAMP + H2O <=> Deoxyadenosine + Orthophosphate (R02088, EC 3.1.3.5). Catalysed by 5'/3'-nucleotidase: surE.
- Deoxyadenosine <=> Adenine. Deoxyadenosine + Orthophosphate <=> Adenine + 2-Deoxy-D-ribose 1-phosphate (R02557, EC 2.4.2.1). Catalysed by purine-nucleoside phosphorylase: deoD.

Modules complete in this genome:
- Adenine ribonucleotide biosynthesis, IMP => ADP,ATP (M00049)
- Pyrimidine deoxyribonucleotide biosynthesis, UDP => dTTP (M00938)
